One subsystem of Aliivibrio_sp_A16_bc60_testmultiplegenomes (TheMEMOLab/SalmonMicrobialGenomeAtlas_SMGA), a genome-scale metabolic model of an organism or community that the file does not name: 5 reactions and 8 genes.

reaction | equation | compartment | EC | gene rule | PMID
Acetoacetyl Coenzyme A:Acetate Coa-Transferase | Acetoacetate + ATP + CoA -> Acetoacetyl-CoA + AMP + Diphosphate | cytosol | 6.2.1.16 | Aliivibrio_sp._A16_bc60__testmultiplegenomes.RAST.CDS.2485 or Aliivibrio_sp._A16_bc60__testmultiplegenomes.RAST.CDS.294 or Aliivibrio_sp._A16_bc60__testmultiplegenomes.RAST.CDS.1140 or Aliivibrio_sp._A16_bc60__testmultiplegenomes.RAST.CDS.301 | -
Acylyl-CoA reductase | H+ + NADPH + acryloyl-CoA(4-) <-> NADP+ + Propanoyl-CoA | cytosol | - | Aliivibrio_sp._A16_bc60__testmultiplegenomes.RAST.CDS.637 | -
Phosphate acetyltransferase | phosphate + Propanoyl-CoA -> CoA + Propanoyl phosphate | cytosol | 2.3.1.222, 2.3.1.8 | Aliivibrio_sp._A16_bc60__testmultiplegenomes.RAST.CDS.1454 | -
2-Methylisocitrate Dehydratase | (Z)-but-2-ene-1,2,3-tricarboxylate + H2O <-> (2S,3R)-3-hydroxybutane-1,2,3-tricarboxylate | cytosol | 4.2.1.99 | Aliivibrio_sp._A16_bc60__testmultiplegenomes.RAST.CDS.1036 | -
2-Oxobutanoate formate lyase | 2-Oxobutanoate + CoA -> Formate + Propanoyl-CoA | cytosol | 2.3.1, 2.3.1.54 | Aliivibrio_sp._A16_bc60__testmultiplegenomes.RAST.CDS.2362 | -

Subsystem: Propanoate metabolism